One subsystem of AGORA2 Escherichia coli TW10119, a genome-scale metabolic model of Escherichia coli TW10119, version 2.01: 3 reactions and 8 genes.

reaction | equation | compartment | EC | gene rule | PMID
Superoxide Dismutase | 2 proton + 2 superoxide -> Hydrogen peroxide + O2 | cytosol | 1.15.1.1 | ECTW10119_RS00815 or ECTW10119_RS13765 or (ECTW10119_RS13810 or ECTW10119_RS18100) | -
hydrogen peroxide reductase (thioredoxin) | Hydrogen peroxide + Reduced thioredoxin -> 2 Water + Oxidized thioredoxin | cytosol | 1.11.1.7 | ECTW10119_RS01475 | -
Hydrogen-Peroxide:Hydrogen-Peroxide Oxidoreductase Ec:1.11.1.6 | 2 Hydrogen peroxide -> 2 Water + O2 | cytosol | 1.11.1.6 | ECTW10119_RS00615 or ECTW10119_RS13385 or ECTW10119_RS07635 | -

Subsystem: ROS detoxification